Tryptophan metabolism in Lactococcus garvieae Lg2
Subsystem of AGORA2 Lactococcus garvieae Lg2, a genome-scale metabolic model of Lactococcus garvieae Lg2, version 2.01. It holds 3 reactions and 3 genes.
Reactions are grouped by the subsystem they have in other AGORA2 strains.

1. 3-Hydroxykynurenamine Decarboxy-Lyase, EC 1.1.1.59
   3-hydroxy-L-kynurenine + H+ => 3-Hydroxykynurenamine + CO2  (cytoplasm)
   Genes: I6G86_RS08320

2. Acetyl Coenzyme A C-Acetyltransferase, EC 2.3.1.9
   2 Acetyl-CoA <=> Acetoacetyl-CoA + CoA  (cytoplasm)
   Genes: LCGL_RS16125 or WP_014024988.1 or LCGL_RS16125

3. 3-Hydroxyanthranilate carboxylyase
   3-hydroxyanthranilate <=> 2-Aminophenol + CO2  (cytoplasm)
   Genes: I6G86_RS08320

Genes: I6G86_RS08320, LCGL_RS16125, WP_014024988.1